L-isoleucine biosynthesis II in an organism or community that the file does not name
Subsystem of output_orthofinder_from_sf301 (PaulineGHG/aucomana), a genome-scale metabolic model of an organism or community that the file does not name. It holds 5 reactions and 7 genes.

- H+ + pyruvate + 2-oxobutanoate → (S)-2-aceto-2-hydroxybutanoate + CO2 in the cytosol. 2-aceto-2-hydroxy-butyrate synthase, encoded by (EcHS_A3884) or (EcHS_A3883) or (EcHS_A0083) or (EcHS_A0084).
- L-isoleucine + 2-oxoglutarate ⇌ L-glutamate + (3S)-3-methyl-2-oxopentanoate in the cytosol. branched-chain amino-acid aminotransferase, encoded by EcHS_A3987.
- (R)-2,3-dihydroxy-3-methylpentanoate → H2O + (3S)-3-methyl-2-oxopentanoate in the cytosol. 2,3-Dihydroxy-3-methylvalerate dehydratase, encoded by EcHS_A3988.
- (R)-citramalate ⇌ citraconate + H2O in the cytosol. isopropylmalate isomerase subunit, encoded by EcHS_A0076.
- citraconate + H2O → (2R,3S)-3-methylmalate in the cytosol. isopropylmalate isomerase subunit, encoded by EcHS_A0076.